Cardiolipin Biosynthesis CL(15:1(9Z)/16:1(11Z)/15:1(9Z)/16:1(9Z)) (SMP0011484, PW012342)

Organism: Saccharomyces cerevisiae
Category: Metabolic

Description:
The biosynthesis of cardiolipin (CL) begins in the endoplasmic reticulum. Glycerone phosphate interacts with an NADPH resulting in the release of NADP and glycerol 3-phosphate. Glycerol 3-phosphate reacts with glycerol-3-phosphate O-acyltransferase resulting in the release of 1-acyl-sn-glycerol 3-phosphate (lysophosphatidic acid or LysoPA). The resulting compound reacts with an acyl-CoA via lysophosphatidate acyltransferase, resulting in the release of a phosphatidic acid (PA or 1,2-diacyl-sn-glycerol 3-phosphate). Phosphatidic acid is transported to the mitochondrial outer membrane. Once in, it gets transported into the mitochondrial inner membrane. The phosphatidic acid reacts with cytidine triphosphate through a phosphatidate cytidyltransferase resulting in the release of a CDP-diacylglycerol (CDP-DG). The resulting compound reacts with a glycerol 3-phosphate through a CDP-diacylglycerol-glycerol-3-phosphate 3-phosphatidyltransferase resulting in the release of cytidine monophosphate and phosphatidylglycerophosphate (PGP). PGP reacts with phosphatidylglycerophosphatase GEP4 resulting in the release of phosphatidylglycerol (PG). PG reacts with a CDP-DG through a cardiolipin synthase resulting in the release of CL and cytidine monophosphate. Cardiolipin remodelling begins with the removal of an acyl chain to form 1-monolysocardiolipin (1-MLCL) via the lipase Cld1p. This is followed by the enzyme Taz1p transferring an acyl chain from a phospholipid (e.g. phosphatidylcholine) to reform cardiolipin.

Proteins:
Glycerol-3-phosphate O-acyltransferase 2 (GPT2, P36148); Glycerol-3-phosphate O-acyltransferase 1 (SCT1, P32784); acyl-CoA:lyso-phospholipid acyltransferase (ALE1, Q08548); Probable 1-acyl-sn-glycerol-3-phosphate acyltransferase (SLC1, P33333); Lipase 4 (TGL4, P36165); Lysophosphatidic acid:oleoyl-CoA acyltransferase 1 (LOA1, Q06508); Lipase 5 (TGL5, Q12043); CDP-diacylglycerol--glycerol-3-phosphate 3-phosphatidyltransferase (PGS1, P25578); Phosphatidate cytidylyltransferase, mitochondrial (TAM41, P53230); Phosphatidylglycerophosphatase GEP4, mitochondrial (GEP4, P38812); Protein UPS1, mitochondrial (UPS1, Q05776); Mitochondrial distribution and morphology protein 34 (MDM34, P53083); Phosphatidate cytidylyltransferase (CDS1, P38221); Mitochondrial distribution and morphology protein 35 (MDM35, O60200); Maintenance of mitochondrial morphology protein 1 (MMM1, P41800); Mitochondrial distribution and morphology protein 10 (MDM10, P18409); Mitochondrial distribution and morphology protein 12 (MDM12, Q92328); Cardiolipin synthase (CMP-forming) (CRD1, Q07560); lipase Cldp1 (CENPK1137D_3078, N1P9W4); transacylase Taz1p (CENPK1137D_1833, N1NWI7)

Metabolites:
(2E)-Hexadecenoyl-CoA; 1-MLCL(0:0/16:0/16:0/16:0); 1-palmitoylglycerol 3-phosphate; 2-MLCL(16:0/16:0/16:0/0:0); CDP-DG(15:1(9Z)/16:1(11Z)); CDP-DG(15:1(9Z)/16:1(9Z)); CL(15:1(9Z)/16:1(11Z)/15:1(9Z)/16:1(9Z)); Coenzyme A; Cytidine monophosphate; Cytidine triphosphate; Glycerol 3-phosphate; Glycerone phosphate; Hydrogen Ion; NADP; NADPH; PA(15:1(9Z)/16:1(11Z)); PG(15:1(9Z)/16:1(11Z)); PGP(15:1(9Z)/16:1(11Z)); Palmityl-CoA; Phosphate; Pyrophosphate; Water

Steps:
1. Hydrogen Ion + Glycerone phosphate + NADPH => NADP + Glycerol 3-phosphate
2. (2E)-Hexadecenoyl-CoA + Glycerol 3-phosphate => Coenzyme A + 1-palmitoylglycerol 3-phosphate; catalyst: Glycerol-3-phosphate O-acyltransferase (GPT2, SCT1)
3. Palmityl-CoA + 1-palmitoylglycerol 3-phosphate => Coenzyme A + PA(15:1(9Z)/16:1(11Z)); catalyst: oleoyl-CoA: lysophosphatidate acyltransferase (LOA1, ALE1, TGL4, SLC1, TGL5)
4. Transport: PA(15:1(9Z)/16:1(11Z)) [Mitochondrial Outer Membrane] => PA(15:1(9Z)/16:1(11Z)) [Inner Membrane]; transporter: Ups1/Mdm35p heterodimer (UPS1, MDM35)
5. Transport: PA(15:1(9Z)/16:1(11Z)) [Endoplasmic Reticulum] => PA(15:1(9Z)/16:1(11Z)) [Mitochondrial Outer Membrane]; transporter: ERMES COMPLEX (MMM1, MDM12, MDM10, MDM34)
6. PA(15:1(9Z)/16:1(11Z)) + Cytidine triphosphate + Hydrogen Ion => Pyrophosphate + CDP-DG(15:1(9Z)/16:1(11Z)); catalyst: Phosphatidate cytidylyltransferase (CDS1, TAM41); EC 2.7.7.41
7. Glycerol 3-phosphate + CDP-DG(15:1(9Z)/16:1(11Z)) => Cytidine monophosphate + PGP(15:1(9Z)/16:1(11Z)) + Hydrogen Ion; catalyst: CDP-diacylglycerol--glycerol-3-phosphate 3-phosphatidyltransferase (PGS1); EC 2.7.8.5
8. PGP(15:1(9Z)/16:1(11Z)) + Water => PG(15:1(9Z)/16:1(11Z)) + Phosphate; catalyst: Phosphatidylglycerophosphatase GEP4, mitochondrial (GEP4); EC 3.1.3.27
9. PG(15:1(9Z)/16:1(11Z)) + CDP-DG(15:1(9Z)/16:1(9Z)) => Cytidine monophosphate + CL(15:1(9Z)/16:1(11Z)/15:1(9Z)/16:1(9Z)) + Hydrogen Ion; catalyst: Cardiolipin synthase (CMP-forming) (CRD1); EC 2.7.8.41
10. CL(15:1(9Z)/16:1(11Z)/15:1(9Z)/16:1(9Z)) => CL(15:1(9Z)/16:1(11Z)/15:1(9Z)/16:1(9Z)) (the change is not specified)
11. CL(15:1(9Z)/16:1(11Z)/15:1(9Z)/16:1(9Z)) => 1-MLCL(0:0/16:0/16:0/16:0); catalyst: lipase Cldp1 (CENPK1137D_3078)
12. 1-MLCL(0:0/16:0/16:0/16:0) => 2-MLCL(16:0/16:0/16:0/0:0)
13. 2-MLCL(16:0/16:0/16:0/0:0) => 2-MLCL(16:0/16:0/16:0/0:0) (the change is not specified)
14. 2-MLCL(16:0/16:0/16:0/0:0) => CL(15:1(9Z)/16:1(11Z)/15:1(9Z)/16:1(9Z)); catalyst: transacylase Taz1p (CENPK1137D_1833)